Flavonoid biosynthesis in an organism or community that the file does not name
Subsystem of target_model_Cluster32_terpene_nrps (kaist-sbml/gem), a genome-scale metabolic model of an organism or community that the file does not name. It holds 4 reactions and 1 gene.

1. malonyl-CoA:caffeoyl-CoA malonyltransferase (cyclizing) (R07988)
   3 Malonyl-CoA + 3 H+ + caffeoyl-CoA ⇌ 4 Coenzyme A + Eriodictyol + 3 CO2  (cytoplasm)
   Genes: SVEN_RS02360

2. malonyl-CoA:feruloyl-CoA malonyltransferase (cyclizing) (R07989)
   3 Malonyl-CoA + feruloyl-CoA + 3 H+ ⇌ Homoeriodictyol + 4 Coenzyme A + 3 CO2  (cytoplasm)
   Genes: SVEN_RS02360

3. malonyl-CoA:cinnamoyl-CoA malonyltransferase (cyclizing) (R07987)
   3 Malonyl-CoA + 3 H+ + (E)-Cinnamoyl-CoA ⇌ 3 CO2 + 4 Coenzyme A + Pinocembrin  (cytoplasm)
   Genes: SVEN_RS02360

4. Malonyl-CoA:4-Coumaroyl-CoA malonyltransferase(cyclizing) (R01613)
   4-coumaroyl-CoA + 3 H+ + 3 Malonyl-CoA ⇌ Naringenin + 4 Coenzyme A + 3 CO2  (cytoplasm)
   Genes: SVEN_RS02360